A KEGG organism pathway
Organism: Pseudomonas sp. HS6 (Prokaryotes > Bacteria > other Gammaproteobacteria > Pseudomonas) (part 3 of 3)
Genes are placed on KEGG's reference pathway by orthology. The organism may not use every step.

[Further reactions]
- L-Glutamate 5-semialdehyde <=> L-Glutamyl 5-phosphate. L-Glutamate 5-semialdehyde + Orthophosphate + NADP+ <=> L-Glutamyl 5-phosphate + NADPH + H+ (R03313, EC 1.2.1.41). Catalysed by glutamate-5-semialdehyde dehydrogenase: JJN09_08030, JJN09_22605.
- N-Acetyl-L-glutamate 5-semialdehyde <=> N-Acetyl-L-glutamate 5-phosphate. N-Acetyl-L-glutamate 5-semialdehyde + Orthophosphate + NADP+ <=> N-Acetyl-L-glutamate 5-phosphate + NADPH + H+ (R03443, EC 1.2.1.38). Catalysed by N-acetyl-gamma-glutamyl-phosphate reductase: JJN09_20120.
- L-Ornithine <=> Putrescine. L-Ornithine <=> Putrescine + CO2 (R00670, EC 4.1.1.17). Catalysed by ornithine decarboxylase: JJN09_03330.
- S-Adenosylmethioninamine + Putrescine <=> Spermidine. S-Adenosylmethioninamine + Putrescine <=> 5'-Methylthioadenosine + Spermidine (R01920, EC 2.5.1.16). Catalysed by spermidine synthase: speE (JJN09_28855).
- sn-Glycerol 3-phosphate <=> Glycerone phosphate. sn-Glycerol 3-phosphate + NAD+ <=> Glycerone phosphate + NADH + H+ (R00842, EC 1.1.1.94). Catalysed by glycerol-3-phosphate dehydrogenase (NAD(P)+): JJN09_16875.
- sn-Glycerol 3-phosphate <=> Glycerone phosphate. sn-Glycerol 3-phosphate + NADP+ <=> Glycerone phosphate + NADPH + H+ (R00844, EC 1.1.1.94). Catalysed by glycerol-3-phosphate dehydrogenase (NAD(P)+): JJN09_16875.
- sn-Glycerol 3-phosphate <=> Glycerone phosphate. sn-Glycerol 3-phosphate + FAD <=> Glycerone phosphate + FADH2 (R00848, EC 1.1.5.3). Catalysed by glycerol-3-phosphate dehydrogenase: JJN09_03685, glpD (JJN09_13525).
- sn-Glycerol 3-phosphate <=> 1-Acyl-sn-glycerol 3-phosphate. sn-Glycerol 3-phosphate + Acyl-CoA <=> 1-Acyl-sn-glycerol 3-phosphate + CoA (R00851, EC 2.3.1.15). Catalysed by glycerol-3-phosphate O-acyltransferase: plsB (JJN09_01940).
- sn-Glycerol 3-phosphate <=> 1-Acyl-sn-glycerol 3-phosphate. Acyl phosphate + sn-Glycerol 3-phosphate <=> 1-Acyl-sn-glycerol 3-phosphate + Orthophosphate (R12241, EC 2.3.1.275). Catalysed by acyl phosphate:glycerol-3-phosphate acyltransferase: plsY (JJN09_20330).
- D-Ribulose 5-phosphate <=> D-Xylulose 5-phosphate (R01529, EC 5.1.3.1). Catalysed by ribulose-phosphate 3-epimerase: rpe (JJN09_20205).
- 2-Polyprenyl-6-methoxyphenol <=> 2-Polyprenyl-6-methoxy-1,4-benzoquinone. 2-Polyprenyl-6-methoxyphenol + Oxygen <=> 2-Polyprenyl-6-methoxy-1,4-benzoquinone + H2O (R08773, EC 1.14.13.-). Catalysed by 2-octaprenyl-6-methoxyphenol hydroxylase: ubiH.
- 2-Polyprenyl-6-methoxy-1,4-benzoquinone <=> 2-Polyprenyl-3-methyl-6-methoxy-1,4-benzoquinone. 2-Polyprenyl-6-methoxy-1,4-benzoquinone + S-Adenosyl-L-methionine <=> 2-Polyprenyl-3-methyl-6-methoxy-1,4-benzoquinone + S-Adenosyl-L-homocysteine (R08774). Catalysed by demethylmenaquinone methyltransferase / 2-methoxy-6-polyprenyl-1,4-benzoquinol methylase: ubiE.
- 2-Polyprenyl-3-methyl-6-methoxy-1,4-benzoquinone <=> 2-Polyprenyl-3-methyl-5-hydroxy-6-methoxy-1,4-benzoquinone. 2-Polyprenyl-3-methyl-6-methoxy-1,4-benzoquinone + Reduced acceptor + Oxygen <=> 2-Polyprenyl-3-methyl-5-hydroxy-6-methoxy-1,4-benzoquinone + Acceptor + H2O (R08775, EC 1.14.13.-). Catalysed by 3-demethoxyubiquinol 3-hydroxylase: coq7.
- D-Fructose 1,6-bisphosphate <=> Glycerone phosphate + D-Glyceraldehyde 3-phosphate (R01068, EC 4.1.2.13). Catalysed by fructose-bisphosphate aldolase, class II: fba (JJN09_20915).
- D-Glyceraldehyde 3-phosphate <=> Glycerone phosphate (R01015, EC 5.3.1.1). Catalysed by triosephosphate isomerase (TIM): JJN09_03480.
- D-Glyceraldehyde 3-phosphate <=> 3-Phospho-D-glyceroyl phosphate. D-Glyceraldehyde 3-phosphate + Orthophosphate + NAD+ <=> 3-Phospho-D-glyceroyl phosphate + NADH + H+ (R01061, EC 1.2.1.12). Catalysed by glyceraldehyde 3-phosphate dehydrogenase (phosphorylating): JJN09_10745, gap (JJN09_14335).
- D-Glyceraldehyde 3-phosphate + D-Fructose 6-phosphate <=> D-Erythrose 4-phosphate + D-Xylulose 5-phosphate. D-Fructose 6-phosphate + D-Glyceraldehyde 3-phosphate <=> D-Erythrose 4-phosphate + D-Xylulose 5-phosphate (R01067, EC 2.2.1.1). Catalysed by transketolase: tkt (JJN09_20940).
- D-Glyceraldehyde 3-phosphate + Sedoheptulose 7-phosphate <=> D-Xylulose 5-phosphate + D-Ribose 5-phosphate. Sedoheptulose 7-phosphate + D-Glyceraldehyde 3-phosphate <=> D-Ribose 5-phosphate + D-Xylulose 5-phosphate (R01641, EC 2.2.1.1). Catalysed by transketolase: tkt.
- D-Ribose 5-phosphate <=> 5-Phospho-alpha-D-ribose 1-diphosphate. ATP + D-Ribose 5-phosphate <=> AMP + 5-Phospho-alpha-D-ribose 1-diphosphate (R01049, EC 2.7.6.1). Catalysed by ribose-phosphate pyrophosphokinase: JJN09_27940.
- D-Ribose 5-phosphate <=> D-Ribulose 5-phosphate (R01056, EC 5.3.1.6). Catalysed by ribose 5-phosphate isomerase A: rpiA (JJN09_21505).
- D-Glyceraldehyde 3-phosphate + Sedoheptulose 7-phosphate <=> D-Erythrose 4-phosphate + D-Fructose 6-phosphate. Sedoheptulose 7-phosphate + D-Glyceraldehyde 3-phosphate <=> D-Erythrose 4-phosphate + D-Fructose 6-phosphate (R08575, EC 2.2.1.2). Catalysed by transaldolase: tal (JJN09_10655).
- D-Fructose 6-phosphate <=> D-Fructose 1,6-bisphosphate. D-Fructose 1,6-bisphosphate + H2O <=> D-Fructose 6-phosphate + Orthophosphate (R00762, EC 3.1.3.11). Catalysed by fructose-1,6-bisphosphatase I: JJN09_25150.
- 2-Oxoadipate <=> Glutaryl-CoA. 2-Oxoadipate + CoA + NAD+ <=> Glutaryl-CoA + CO2 + NADH + H+ (R01933, EC 1.2.1.-). Catalysed by dihydrolipoyl dehydrogenase: lpdA; 2-oxoglutarate dehydrogenase E2 component (dihydrolipoamide succinyltransferase): odhB.
- Glutaryl-CoA <=> Crotonoyl-CoA. Glutaryl-CoA + Electron-transferring flavoprotein <=> Crotonoyl-CoA + Reduced electron-transferring flavoprotein + CO2 (R02488, EC 1.3.8.6). Catalysed by glutaryl-CoA dehydrogenase: JJN09_26520.
- Indole <=> L-Tryptophan. L-Serine + Indole <=> L-Tryptophan + H2O (R00674, EC 4.2.1.20). Catalysed by tryptophan synthase alpha chain: JJN09_26455; tryptophan synthase beta chain: trpB.
- S-Adenosyl-L-methionine <=> S-Adenosylmethioninamine. S-Adenosyl-L-methionine + H+ <=> S-Adenosylmethioninamine + CO2 (R00178, EC 4.1.1.50). Catalysed by S-adenosylmethionine decarboxylase: speD (JJN09_20155).
- Shikimate <=> 3-Dehydroshikimate. Shikimate + PQQ <=> 3-Dehydroshikimate + PQQH2 (R02415, EC 1.1.5.8). Catalysed by quinate dehydrogenase (quinone): JJN09_05715.
- L-Arginine <=> L-Citrulline. L-Arginine + H2O <=> L-Citrulline + Ammonia (R00552, EC 3.5.3.6). Catalysed by arginine deiminase: arcA (JJN09_14280).
- L-Arginine <=> Agmatine. L-Arginine <=> Agmatine + CO2 (R00566, EC 4.1.1.19). Catalysed by arginine decarboxylase: JJN09_11785; arginine decarboxylase: speA (JJN09_15325).
- Agmatine <=> Putrescine. Agmatine + H2O <=> Putrescine + Urea (R01157, EC 3.5.3.11). Catalysed by agmatinase: speB (JJN09_06370).
- Agmatine <=> N-Carbamoylputrescine. Agmatine + H2O <=> N-Carbamoylputrescine + Ammonia (R01416, EC 3.5.3.12). Catalysed by agmatine deiminase: aguA (JJN09_11595), JJN09_12855, JJN09_12870, aguA (JJN09_25480).
- Prephenate <=> 3-(4-Hydroxyphenyl)pyruvate. Prephenate + NAD+ <=> 3-(4-Hydroxyphenyl)pyruvate + CO2 + NADH + H+ (R01728, EC 1.3.1.12). Catalysed by cyclohexadieny/prephenate dehydrogenase / 3-phosphoshikimate 1-carboxyvinyltransferase: JJN09_17615.
- Isocitrate <=> Oxalosuccinate. Isocitrate + NADP+ <=> Oxalosuccinate + NADPH + H+ (R01899, EC 1.1.1.42). Catalysed by isocitrate dehydrogenase: icd (JJN09_09015), JJN09_09020.
- Oxalosuccinate <=> 2-Oxoglutarate. Oxalosuccinate <=> 2-Oxoglutarate + CO2 (R00268, EC 1.1.1.42). Catalysed by isocitrate dehydrogenase: icd, JJN09_09020.
- (S)-Malate <=> Oxaloacetate. (S)-Malate + Quinone <=> Oxaloacetate + Hydroquinone (R00361, EC 1.1.5.4). Catalysed by malate dehydrogenase (quinone): mqo (JJN09_11250), mqo (JJN09_28090).
- (S)-Malate <=> Fumarate. (S)-Malate <=> Fumarate + H2O (R01082, EC 4.2.1.2). Catalysed by fumarate hydratase, class I: JJN09_13935; fumarate hydratase, class II: JJN09_03085, JJN09_17520.
- D-Glucose 1-phosphate <=> alpha-D-Glucose 6-phosphate (R00959, EC 5.4.2.2). Catalysed by phosphoglucomutase: JJN09_05910; phosphomannomutase / phosphoglucomutase: JJN09_19285.
- alpha-D-Glucose 6-phosphate <=> beta-D-Glucose 6-phosphate (R02739, EC 5.1.3.15, 5.3.1.9). Catalysed by glucose-6-phosphate 1-epimerase: JJN09_19700; glucose-6-phosphate isomerase: pgi (JJN09_21745).
- beta-D-Glucose 6-phosphate <=> D-Glucono-1,5-lactone 6-phosphate. beta-D-Glucose 6-phosphate + NADP+ <=> D-Glucono-1,5-lactone 6-phosphate + NADPH + H+ (R02736, EC 1.1.1.363, 1.1.1.49). Catalysed by glucose-6-phosphate 1-dehydrogenase: JJN09_06315, zwf (JJN09_14400).
- D-Glucono-1,5-lactone 6-phosphate <=> 6-Phospho-D-gluconate. D-Glucono-1,5-lactone 6-phosphate + H2O <=> 6-Phospho-D-gluconate (R02035, EC 3.1.1.31). Catalysed by 6-phosphogluconolactonase: pgl (JJN09_14405); 6-phosphogluconolactonase: JJN09_26665.
- 6-Phospho-D-gluconate <=> D-Ribulose 5-phosphate. 6-Phospho-D-gluconate + NADP+ <=> D-Ribulose 5-phosphate + CO2 + NADPH + H+ (R01528, EC 1.1.1.44). Catalysed by 6-phosphogluconate dehydrogenase: gnd (JJN09_06320).
- 6-Phospho-D-gluconate <=> D-Ribulose 5-phosphate. 6-Phospho-D-gluconate + NAD+ <=> D-Ribulose 5-phosphate + CO2 + NADH + H+ (R10221, EC 1.1.1.343). Catalysed by 6-phosphogluconate dehydrogenase: gnd.
- beta-D-Glucose 6-phosphate <=> D-Glucono-1,5-lactone 6-phosphate. beta-D-Glucose 6-phosphate + NAD+ <=> D-Glucono-1,5-lactone 6-phosphate + NADH + H+ (R10907, EC 1.1.1.363). Catalysed by glucose-6-phosphate 1-dehydrogenase: JJN09_06315, zwf.
- alpha-D-Glucose 6-phosphate <=> beta-D-Fructose 6-phosphate (R02740, EC 5.3.1.9). Catalysed by glucose-6-phosphate isomerase: pgi.
- alpha-D-Glucose 6-phosphate <=> D-Fructose 6-phosphate (R13199, EC 5.3.1.9). Catalysed by glucose-6-phosphate isomerase: pgi.
- D-Glucose 1-phosphate <=> D-Glucose 6-phosphate (R08639, EC 5.4.2.2). Catalysed by phosphoglucomutase: JJN09_05910; phosphomannomutase / phosphoglucomutase: JJN09_19285.
- D-Glucose 6-phosphate <=> D-Glucose. ATP + D-Glucose <=> ADP + D-Glucose 6-phosphate (R00299, EC 2.7.1.2). Catalysed by glucokinase: JJN09_14345.
- D-Gluconic acid <=> 6-Phospho-D-gluconate. ATP + D-Gluconic acid <=> ADP + 6-Phospho-D-gluconate (R01737, EC 2.7.1.12). Catalysed by gluconokinase: JJN09_14530.
- D-Glucose <=> D-Glucono-1,5-lactone. D-Glucose + Ubiquinone <=> D-Glucono-1,5-lactone + Ubiquinol (R06620, EC 1.1.5.2). Catalysed by quinoprotein glucose dehydrogenase: JJN09_13260.
- D-Glucose 6-phosphate <=> D-Fructose 6-phosphate (R00771, EC 5.3.1.9). Catalysed by glucose-6-phosphate isomerase: pgi.
- 1D-myo-Inositol 3-phosphate <=> myo-Inositol. 1D-myo-Inositol 3-phosphate + H2O <=> myo-Inositol + Orthophosphate (R01187, EC 3.1.3.25). Catalysed by myo-inositol-1(or 4)-monophosphatase: JJN09_13055.
- Starch <=> D-Glucose 1-phosphate. Starch + Orthophosphate <=> Amylose + D-Glucose 1-phosphate (R02111, EC 2.4.1.1). Catalysed by glycogen phosphorylase: JJN09_25165; 4-alpha-glucanotransferase: malQ (JJN09_06520).
- Starch <=> Maltose + Dextrin. Starch <=> Dextrin + Maltose (R02112, EC 3.2.1.1). Catalysed by maltose alpha-D-glucosyltransferase / alpha-amylase: treS (JJN09_06580).
- Maltodextrin <=> Maltose. Maltodextrin + H2O <=> Maltose (R11262, EC 3.2.1.1). Catalysed by maltose alpha-D-glucosyltransferase / alpha-amylase: treS.
- L-Homoserine <=> O-Succinyl-L-homoserine. Succinyl-CoA + L-Homoserine <=> CoA + O-Succinyl-L-homoserine (R01777, EC 2.3.1.46). Catalysed by homoserine O-acetyltransferase/O-succinyltransferase: JJN09_21210.
- Succinate <=> Succinyl-CoA. ATP + Succinate + CoA <=> ADP + Orthophosphate + Succinyl-CoA (R00405, EC 6.2.1.5). Catalysed by succinyl-CoA synthetase alpha subunit: sucD (JJN09_24805); succinyl-CoA synthetase beta subunit: sucC (JJN09_24800).
- Succinate <=> Fumarate. Quinone + Succinate <=> Hydroquinone + Fumarate (R02164, EC 1.3.5.1). Catalysed by succinate dehydrogenase flavoprotein subunit: JJN09_24775; succinate dehydrogenase iron-sulfur subunit: JJN09_24780; succinate dehydrogenase cytochrome b subunit: sdhC (JJN09_24765); succinate dehydrogenase membrane anchor subunit: sdhD (JJN09_24770).
- Succinate <=> Succinyl-CoA. Succinyl-CoA + Acetate <=> Acetyl-CoA + Succinate (R10343, EC 2.8.3.18). Catalysed by succinyl-CoA:acetate CoA-transferase: JJN09_26495.
- L-Threonine <=> Glycine. L-Threonine <=> Glycine + Acetaldehyde (R00751, EC 4.1.2.48). Catalysed by threonine aldolase: ltaE (JJN09_14860), JJN09_20685.
- L-Threonine <=> 2-Oxobutanoate. L-Threonine <=> 2-Oxobutanoate + Ammonia (R00996, EC 4.3.1.19). Catalysed by threonine dehydratase: ilvA, JJN09_11995; L-serine/L-threonine ammonia-lyase: JJN09_08675.
- beta-Citronellol <=> (R)-(+)-Citronellal. beta-Citronellol + NAD+ <=> (R)-(+)-Citronellal + NADH + H+ (R10125, EC 1.1.1.-). Catalysed by citronellol/citronellal dehydrogenase: JJN09_18215; citronellol/citronellal dehydrogenase: JJN09_20690.
- Penicillin <=> 6-Aminopenicillanate. Penicillin + H2O <=> Carboxylate + 6-Aminopenicillanate (R02170, EC 3.5.1.11). Catalysed by penicillin G amidase: JJN09_11395, JJN09_21585.
- Fe-coproporphyrin III <=> Coproporphyrin III. Fe-coproporphyrin III + 2 H+ <=> Coproporphyrin III + Fe2+ (R11329, EC 4.99.1.9). Catalysed by protoporphyrin/coproporphyrin ferrochelatase: hemH.
- Aminofructose 6-phosphate <=> Iminoerythrose 4-phosphate. Aminofructose 6-phosphate + D-Ribose 5-phosphate <=> Iminoerythrose 4-phosphate + Sedoheptulose 7-phosphate (R06590, EC 2.2.1.1). Catalysed by transketolase: tkt.
- AMP <=> ADP. ATP + AMP <=> 2 ADP (R00127, EC 2.7.4.3). Catalysed by adenylate kinase: adk (JJN09_02000).
- IMP <=> 1-(5'-Phosphoribosyl)-5-formamido-4-imidazolecarboxamide. IMP + H2O <=> 1-(5'-Phosphoribosyl)-5-formamido-4-imidazolecarboxamide (R01127, EC 3.5.4.10). Catalysed by phosphoribosylaminoimidazolecarboxamide formyltransferase / IMP cyclohydrolase: purH (JJN09_15390).
- IMP <=> Xanthosine 5'-phosphate. IMP + NAD+ + H2O <=> Xanthosine 5'-phosphate + NADH + H+ (R01130, EC 1.1.1.205). Catalysed by IMP dehydrogenase: guaB (JJN09_13195).
- Xanthosine 5'-phosphate <=> Xanthine. Xanthosine 5'-phosphate + Diphosphate <=> Xanthine + 5-Phospho-alpha-D-ribose 1-diphosphate (R02142, EC 2.4.2.22, 2.4.2.8). Catalysed by hypoxanthine phosphoribosyltransferase: JJN09_28075; xanthine phosphoribosyltransferase: JJN09_19150.
- Xanthosine 5'-phosphate <=> Xanthosine. Xanthosine 5'-phosphate + H2O <=> Xanthosine + Orthophosphate (R02719, EC 3.1.3.5). Catalysed by 5'-nucleotidase: JJN09_05710, JJN09_17925; 5'/3'-nucleotidase: surE (JJN09_01715), JJN09_05465.
- Xanthosine <=> Xanthine. Xanthosine + Orthophosphate <=> Xanthine + alpha-D-Ribose 1-phosphate (R02297, EC 2.4.2.1). Catalysed by purine/pyrimidine-nucleoside phosphorylase: JJN09_18185.
- L-Asparagine <=> L-Aspartate. L-Asparagine + H2O <=> L-Aspartate + Ammonia (R00485, EC 3.5.1.1, 3.5.1.38). Catalysed by L-asparaginase: JJN09_19740; glutamin-(asparagin-)ase: JJN09_23655.
- Sulfate <=> Adenylyl sulfate. ATP + Sulfate <=> Diphosphate + Adenylyl sulfate (R00529, EC 2.7.7.4). Catalysed by bifunctional enzyme CysN/CysC: cysN (JJN09_02950); sulfate adenylyltransferase subunit 2: cysD (JJN09_02955).
- L-Asparagine <=> L-Aspartate. ATP + L-Aspartate + L-Glutamine + H2O <=> AMP + Diphosphate + L-Asparagine + L-Glutamate (R00578, EC 6.3.5.4). Catalysed by asparagine synthase (glutamine-hydrolysing): JJN09_17430.
- N-Acetylornithine <=> L-Ornithine. N-Acetylornithine + H2O <=> Acetate + L-Ornithine (R00669, EC 3.5.1.16). Catalysed by acetylornithine deacetylase: argE (JJN09_07490), argE (JJN09_18575).
- Ethanol <=> Acetaldehyde. Ethanol + NADP+ <=> Acetaldehyde + NADPH + H+ (R00746, EC 1.1.1.2). Catalysed by alcohol/geraniol dehydrogenase (NADP+): JJN09_12755; alcohol dehydrogenase (NADP+): JJN09_12240, JJN09_17330.
- Ethanol <=> Acetaldehyde. Ethanol + NAD+ <=> Acetaldehyde + NADH + H+ (R00754, EC 1.1.1.1). Catalysed by S-(hydroxymethyl)glutathione dehydrogenase / alcohol dehydrogenase: JJN09_01735; alcohol dehydrogenase: yiaY (JJN09_00765).
- 5-Phosphoribosylamine <=> 5-Phospho-alpha-D-ribose 1-diphosphate. 5-Phosphoribosylamine + Diphosphate + L-Glutamate <=> L-Glutamine + 5-Phospho-alpha-D-ribose 1-diphosphate + H2O (R01072, EC 2.4.2.14). Catalysed by amidophosphoribosyltransferase: purF (JJN09_23560).
- L-Leucine <=> 4-Methyl-2-oxopentanoate. L-Leucine + H2O + NAD+ <=> 4-Methyl-2-oxopentanoate + Ammonia + NADH + H+ (R01088, EC 1.4.1.9). Catalysed by leucine dehydrogenase: JJN09_02760.
- L-Leucine <=> 4-Methyl-2-oxopentanoate. L-Leucine + 2-Oxoglutarate <=> 4-Methyl-2-oxopentanoate + L-Glutamate (R01090, EC 2.6.1.42). Catalysed by branched-chain amino acid aminotransferase: JJN09_08490.
- Butanoyl-CoA <=> Crotonoyl-CoA. Butanoyl-CoA + FAD <=> FADH2 + Crotonoyl-CoA (R01175, EC 1.3.8.1, 1.3.8.7). Catalysed by butyryl-CoA dehydrogenase: JJN09_05075; acyl-CoA dehydrogenase: JJN09_09315, JJN09_27070.
- alpha-D-Glucose <=> beta-D-Glucose (R01602, EC 5.1.3.3). Catalysed by aldose 1-epimerase: JJN09_09740.
- beta-D-Glucose <=> beta-D-Glucose 6-phosphate. ATP + beta-D-Glucose <=> ADP + beta-D-Glucose 6-phosphate (R01600, EC 2.7.1.2). Catalysed by glucokinase: JJN09_14345.
- Apo-[acyl-carrier protein] <=> Acyl-carrier protein. CoA + Apo-[acyl-carrier protein] <=> Adenosine 3',5'-bisphosphate + Acyl-carrier protein (R01625, EC 2.7.8.7). Catalysed by enterobactin synthetase component D / holo-[acyl-carrier protein] synthase: JJN09_16700, JJN09_26745.
- alpha-D-Glucose <=> alpha-D-Glucose 6-phosphate. ATP + alpha-D-Glucose <=> ADP + alpha-D-Glucose 6-phosphate (R01786, EC 2.7.1.2). Catalysed by glucokinase: JJN09_14345.
- (S)-3-Hydroxybutanoyl-CoA <=> Acetoacetyl-CoA. (S)-3-Hydroxybutanoyl-CoA + NAD+ <=> Acetoacetyl-CoA + NADH + H+ (R01975, EC 1.1.1.35). Catalysed by 3-hydroxyacyl-CoA dehydrogenase / enoyl-CoA hydratase / 3-hydroxybutyryl-CoA epimerase: JJN09_28895; 3-hydroxyacyl-CoA dehydrogenase / enoyl-CoA hydratase / 3-hydroxybutyryl-CoA epimerase / enoyl-CoA isomerase: fadB (JJN09_10815).
- N-Acetylornithine <=> N-Acetyl-L-glutamate 5-semialdehyde. N-Acetylornithine + 2-Oxoglutarate <=> N-Acetyl-L-glutamate 5-semialdehyde + L-Glutamate (R02283, EC 2.6.1.11). Catalysed by acetylornithine/N-succinyldiaminopimelate aminotransferase: JJN09_20445, JJN09_28210.
- Prunasin <=> Mandelonitrile. Prunasin + H2O <=> Mandelonitrile + D-Glucose (R02558, EC 3.2.1.21). Catalysed by beta-glucosidase: bglX.
- Prunasin <=> Amygdalin. Prunasin + D-Glucose <=> Amygdalin + H2O (R02985, EC 3.2.1.21). Catalysed by beta-glucosidase: bglX.
- (S)-3-Hydroxybutanoyl-CoA <=> Crotonoyl-CoA. (S)-3-Hydroxybutanoyl-CoA <=> Crotonoyl-CoA + H2O (R03026, EC 4.2.1.17). Catalysed by enoyl-CoA hydratase: JJN09_05080; 3-hydroxyacyl-CoA dehydrogenase / enoyl-CoA hydratase / 3-hydroxybutyryl-CoA epimerase: JJN09_28895; 3-hydroxyacyl-CoA dehydrogenase / enoyl-CoA hydratase / 3-hydroxybutyryl-CoA epimerase / enoyl-CoA isomerase: fadB.
- (S)-2-Methylbutanoyl-CoA <=> 2-Methylbut-2-enoyl-CoA. (S)-2-Methylbutanoyl-CoA + Acceptor <=> 2-Methylbut-2-enoyl-CoA + Reduced acceptor (R03172, EC 1.3.8.1, 1.3.8.7). Catalysed by butyryl-CoA dehydrogenase: JJN09_05075; acyl-CoA dehydrogenase: JJN09_09315, JJN09_27070.
- Links (S)-2-Methylbutanoyl-CoA and CoA. (S)-2-Methylbutanoyl-CoA + Enzyme N6-(dihydrolipoyl)lysine <=> CoA + [Dihydrolipoyllysine-residue (2-methylpropanoyl)transferase] S-(2-methylbutanoyl)dihydrolipoyllysine (R03174, EC 2.3.1.168). Catalysed by 2-oxoisovalerate dehydrogenase E2 component (dihydrolipoyl transacylase): JJN09_08480.
- 5-Phosphoribosylamine <=> 5'-Phosphoribosylglycinamide. ATP + 5-Phosphoribosylamine + Glycine <=> ADP + Orthophosphate + 5'-Phosphoribosylglycinamide (R04144, EC 6.3.4.13). Catalysed by phosphoribosylamine---glycine ligase: purD (JJN09_15395).
- 5'-Phosphoribosylglycinamide <=> 5'-Phosphoribosyl-N-formylglycinamide. 10-Formyltetrahydrofolate + 5'-Phosphoribosylglycinamide <=> Tetrahydrofolate + 5'-Phosphoribosyl-N-formylglycinamide (R04325, EC 2.1.2.2). Catalysed by phosphoribosylglycinamide formyltransferase 1: purN (JJN09_24870).
- 5'-Phosphoribosyl-N-formylglycinamide <=> 2-(Formamido)-N1-(5'-phosphoribosyl)acetamidine. ATP + 5'-Phosphoribosyl-N-formylglycinamide + L-Glutamine + H2O <=> ADP + Orthophosphate + 2-(Formamido)-N1-(5'-phosphoribosyl)acetamidine + L-Glutamate (R04463, EC 6.3.5.3). Catalysed by phosphoribosylformylglycinamidine synthase: purL (JJN09_02335).
- 2-(Formamido)-N1-(5'-phosphoribosyl)acetamidine <=> Aminoimidazole ribotide. ATP + 2-(Formamido)-N1-(5'-phosphoribosyl)acetamidine <=> ADP + Orthophosphate + Aminoimidazole ribotide (R04208, EC 6.3.3.1). Catalysed by phosphoribosylformylglycinamidine cyclo-ligase: purM (JJN09_24875).
- Aminoimidazole ribotide <=> 5-Carboxyamino-1-(5-phospho-D-ribosyl)imidazole. ATP + Aminoimidazole ribotide + HCO3- <=> ADP + Orthophosphate + 5-Carboxyamino-1-(5-phospho-D-ribosyl)imidazole (R07404, EC 6.3.4.18). Catalysed by 5-(carboxyamino)imidazole ribonucleotide synthase: JJN09_19715.
- 5-Carboxyamino-1-(5-phospho-D-ribosyl)imidazole <=> 1-(5-Phospho-D-ribosyl)-5-amino-4-imidazolecarboxylate (R07405, EC 5.4.99.18). Catalysed by 5-(carboxyamino)imidazole ribonucleotide mutase: purE (JJN09_19720).
- 1-(5-Phospho-D-ribosyl)-5-amino-4-imidazolecarboxylate <=> 1-(5'-Phosphoribosyl)-5-amino-4-(N-succinocarboxamide)-imidazole. ATP + 1-(5-Phospho-D-ribosyl)-5-amino-4-imidazolecarboxylate + L-Aspartate <=> ADP + Orthophosphate + 1-(5'-Phosphoribosyl)-5-amino-4-(N-succinocarboxamide)-imidazole (R04591, EC 6.3.2.6). Catalysed by phosphoribosylaminoimidazole-succinocarboxamide synthase: purC (JJN09_00490).
- 1-(5'-Phosphoribosyl)-5-amino-4-(N-succinocarboxamide)-imidazole <=> 1-(5'-Phosphoribosyl)-5-amino-4-imidazolecarboxamide. 1-(5'-Phosphoribosyl)-5-amino-4-(N-succinocarboxamide)-imidazole <=> Fumarate + 1-(5'-Phosphoribosyl)-5-amino-4-imidazolecarboxamide (R04559, EC 4.3.2.2). Catalysed by adenylosuccinate lyase: purB (JJN09_09040).
- 1-(5'-Phosphoribosyl)-5-amino-4-imidazolecarboxamide <=> 1-(5'-Phosphoribosyl)-5-formamido-4-imidazolecarboxamide. 10-Formyltetrahydrofolate + 1-(5'-Phosphoribosyl)-5-amino-4-imidazolecarboxamide <=> Tetrahydrofolate + 1-(5'-Phosphoribosyl)-5-formamido-4-imidazolecarboxamide (R04560, EC 2.1.2.3). Catalysed by phosphoribosylaminoimidazolecarboxamide formyltransferase / IMP cyclohydrolase: purH.
- 5'-Phosphoribosylglycinamide <=> 5'-Phosphoribosyl-N-formylglycinamide. Formate + ATP + 5'-Phosphoribosylglycinamide <=> ADP + Orthophosphate + 5'-Phosphoribosyl-N-formylglycinamide (R06974, EC 6.3.1.21). Catalysed by phosphoribosylglycinamide formyltransferase 2: purT (JJN09_02270).
- (2S,3S)-3-Hydroxy-2-methylbutanoyl-CoA <=> 2-Methylacetoacetyl-CoA. (2S,3S)-3-Hydroxy-2-methylbutanoyl-CoA + NAD+ <=> 2-Methylacetoacetyl-CoA + NADH + H+ (R04203, EC 1.1.1.35). Catalysed by 3-hydroxyacyl-CoA dehydrogenase / enoyl-CoA hydratase / 3-hydroxybutyryl-CoA epimerase: JJN09_28895; 3-hydroxyacyl-CoA dehydrogenase / enoyl-CoA hydratase / 3-hydroxybutyryl-CoA epimerase / enoyl-CoA isomerase: fadB.
- (2S,3S)-3-Hydroxy-2-methylbutanoyl-CoA <=> 2-Methylbut-2-enoyl-CoA. (2S,3S)-3-Hydroxy-2-methylbutanoyl-CoA <=> 2-Methylbut-2-enoyl-CoA + H2O (R04204, EC 4.2.1.17). Catalysed by enoyl-CoA hydratase: JJN09_05080; 3-hydroxyacyl-CoA dehydrogenase / enoyl-CoA hydratase / 3-hydroxybutyryl-CoA epimerase: JJN09_28895; 3-hydroxyacyl-CoA dehydrogenase / enoyl-CoA hydratase / 3-hydroxybutyryl-CoA epimerase / enoyl-CoA isomerase: fadB.
- 2-Octaprenyl-6-methoxy-1,4-benzoquinone <=> 2-Octaprenyl-3-methyl-6-methoxy-1,4-benzoquinone. 2-Octaprenyl-6-methoxy-1,4-benzoquinone + S-Adenosyl-L-methionine <=> 2-Octaprenyl-3-methyl-6-methoxy-1,4-benzoquinone + S-Adenosyl-L-homocysteine (R04990). Catalysed by demethylmenaquinone methyltransferase / 2-methoxy-6-polyprenyl-1,4-benzoquinol methylase: ubiE.
- 2-Octaprenyl-3-methyl-5-hydroxy-6-methoxy-1,4-benzoquinone <=> Ubiquinone-8. 2-Octaprenyl-3-methyl-5-hydroxy-6-methoxy-1,4-benzoquinone + S-Adenosyl-L-methionine <=> Ubiquinone-8 + S-Adenosyl-L-homocysteine (R05614, EC 2.1.1.64). Catalysed by 2-polyprenyl-6-hydroxyphenyl methylase / 3-demethylubiquinone-9 3-methyltransferase: JJN09_17580.
- Tabtoxinine-beta-lactam <=> N1-Acetyl-tabtoxinine-beta-lactam. Acetyl-CoA + Tabtoxinine-beta-lactam <=> CoA + N1-Acetyl-tabtoxinine-beta-lactam (R10893, EC 2.3.1.-). Catalysed by acetyltransferase: JJN09_15545.
- UDP-glucose <=> D-Glucose 1-phosphate. UTP + D-Glucose 1-phosphate <=> Diphosphate + UDP-glucose (R00289, EC 2.7.7.9). Catalysed by UTP--glucose-1-phosphate uridylyltransferase: galU (JJN09_04810), galU (JJN09_10600).
- D-Fructose <=> D-Fructose 6-phosphate. ATP + D-Fructose <=> ADP + D-Fructose 6-phosphate (R00760, EC 2.7.1.4). Catalysed by fructokinase: JJN09_06100.
- (S)-3-Methyl-2-oxopentanoic acid + Enzyme N6-(lipoyl)lysine <=> [Dihydrolipoyllysine-residue (2-methylpropanoyl)transferase] S-(2-methylbutanoyl)dihydrolipoyllysine + CO2 (R04225, EC 1.2.4.4). Catalysed by 2-oxoisovalerate dehydrogenase E1 component subunit alpha: JJN09_08470; 2-oxoisovalerate dehydrogenase E1 component subunit beta: JJN09_08475.
- Enzyme N6-(dihydrolipoyl)lysine + NAD+ <=> Enzyme N6-(lipoyl)lysine + NADH + H+ (R07618, EC 1.8.1.4). Catalysed by dihydrolipoyl dehydrogenase: lpdA.

[Other genes on the map]
- glpE (JJN09_20295): thiosulfate sulfurtransferase GlpE [K02439; EC 2.8.1.1]
- plsX (JJN09_17155): phosphate acyltransferase PlsX [K03621; EC 2.3.1.274]
- JJN09_10050: lysine N(6)-hydroxylase/L-ornithine N(5)-oxygenase family protein [K10531; EC 1.14.13.195, 1.14.13.196]
- JJN09_23320: lysine N(6)-hydroxylase/L-ornithine N(5)-oxygenase family protein [K10531; EC 1.14.13.195, 1.14.13.196]
- aguB (JJN09_12860): N-carbamoylputrescine amidase [K12251; EC 3.5.1.53]
- JJN09_12945: peptidase C45 [K19200]

Name of this pathway: Biosynthesis of secondary metabolites - Pseudomonas sp. HS6
KEGG pathway pshs01110

[Modules complete in this genome]
- Valine/isoleucine biosynthesis, pyruvate => valine / 2-oxobutanoate => isoleucine (M00019)
- Cysteine biosynthesis, serine => cysteine (M00021)
- Shikimate pathway, phosphoenolpyruvate + erythrose-4P => chorismate (M00022)
- Tryptophan biosynthesis, chorismate => tryptophan (M00023)
- Phenylalanine biosynthesis, chorismate => phenylpyruvate => phenylalanine (M00024)
- Riboflavin biosynthesis, plants and bacteria, GTP => riboflavin/FMN/FAD (M00125)
- Histidine biosynthesis, PRPP => histidine (M00026)
- Tyrosine biosynthesis, chorismate => arogenate => tyrosine (M00040)
- Ubiquinone biosynthesis, prokaryotes, chorismate (+ polyprenyl-PP) => ubiquinol (M00117)
- Threonine biosynthesis, aspartate => homoserine => threonine (M00018)
- Heme biosynthesis, plants and bacteria, glutamate => heme (M00121)
- Leucine biosynthesis, 2-oxoisovalerate => 2-oxoisocaproate (M00432)
- Siroheme biosynthesis, glutamyl-tRNA => siroheme (M00846)
- dTDP-L-Rha biosynthesis, Glc-1P => dTDP-L-Rha (M00793)
